One subsystem of A2M03 (sirno/niche_expansion_data), a genome-scale metabolic model of an organism or community that the file does not name: 92 reactions and 4 genes.
The model file names no subsystems; reactions are grouped by the subsystem or pathway that their identifiers have in BiGG, VMH, KEGG or MetaCyc, so a group may be only a fragment of its pathway.

1. 3 hydroxyphenylacetic acid transport via diffusion extracellular to periplasm
   3 Hydroxyphenylacetic acid [extracellular space] <-> 3 Hydroxyphenylacetic acid [periplasm]
   Genes: SEED_fig_6666666_304714_peg_3558

2. 4-hydroxy-benzyl alcohol transport via diffusion (extracellular to periplasm)
   4-Hydroxy-benzyl alcohol [extracellular space] <-> 4-Hydroxy-benzyl alcohol [periplasm]
   Genes: SEED_fig_6666666_304714_peg_1680

3. Acetate transport via diffusion (extracellular to periplasm)
   Acetate [extracellular space] <-> Acetate [periplasm]
   Genes: SEED_fig_6666666_304714_peg_1680

4. D-alanyl-D-alanine (DalaDala) transport via diffusion (extracellular to periplasm)
   D-Alanyl-D-alanine [extracellular space] <-> D-Alanyl-D-alanine [periplasm]

5. L-alanine transport via diffusion (extracellular to periplasm)
   L-Alanine [extracellular space] <-> L-Alanine [periplasm]

6. Arsenite transport via diffusion (extracellular to periplasm)
   Arsenite [extracellular space] <-> Arsenite [periplasm]

7. L-aspartate transport via diffusion (extracellular to periplasm)
   L-Aspartate [extracellular space] <-> L-Aspartate [periplasm]

8. Butyrate transport via diffusion (extracellular to periplasm)
   Butyrate (n-C4:0) [extracellular space] <-> Butyrate (n-C4:0) [periplasm]
   Genes: SEED_fig_6666666_304714_peg_1680

9. Calcium (Ca+2) transport via diffusion (extracellular to periplasm), EC 3.6.3.8
   Calcium [extracellular space] <-> Calcium [periplasm]
   Genes: SEED_fig_6666666_304714_peg_1680

10. Cadmium (Cd+2) transport via diffusion (extracellular to periplasm)
   Cadmium [extracellular space] <-> Cadmium [periplasm]
   Genes: SEED_fig_6666666_304714_peg_1680

11. L-Cysteinylglycine transport via diffusion (extracellular to periplasm)
   Cys-Gly [extracellular space] <-> Cys-Gly [periplasm]

12. Cellobiose transport transport via diffusion extracellular to periplasm
   Cellobiose [extracellular space] <-> Cellobiose [periplasm]
   Genes: SEED_fig_6666666_304714_peg_3558

13. Cellobiose transport via permease
   Cellobiose [periplasm] -> Cellobiose [cytosol]

14. Chloride (Cl-1) transport via diffusion (extracellular to periplasm)
   Chloride [extracellular space] <-> Chloride [periplasm]
   Genes: SEED_fig_6666666_304714_peg_1680

15. Chloramphenicol transport via diffusion (extracellular to periplasm)
   Chloramphenicol [extracellular space] <-> Chloramphenicol [periplasm]

16. CO2 transport via diffusion (extracellular to periplasm)
   CO2 [extracellular space] <-> CO2 [periplasm]
   Genes: SEED_fig_6666666_304714_peg_1680

17. Cobalt (Co+2) transport via diffusion (extracellular to periplasm)
   Co2+ [extracellular space] <-> Co2+ [periplasm]
   Genes: SEED_fig_6666666_304714_peg_1680

18. L-carnitine transport via diffusion (extracellular to periplasm)
   L-Carnitine [extracellular space] <-> L-Carnitine [periplasm]

19. Copper (Cu+2) transport via diffusion (extracellular to periplasm)
   Cu2+ [extracellular space] <-> Cu2+ [periplasm]
   Genes: SEED_fig_6666666_304714_peg_1680

20. Copper (Cu+1) transport via diffusion (extracellular to periplasm)
   Cu+ [extracellular space] <-> Cu+ [periplasm]
   Genes: SEED_fig_6666666_304714_peg_1680

21. L-cysteine transport via diffusion (extracellular to periplasm)
   L-Cysteine [extracellular space] <-> L-Cysteine [periplasm]

22. D-arabinose transport via diffusion (extracellular to periplasm)
   D Arabinose [extracellular space] <-> D Arabinose [periplasm]
   Genes: SEED_fig_6666666_304714_peg_3558

23. Decanoate transport via diffusion (extracellular to periplasm)
   Decanoate (n-C10:0) [extracellular space] <-> Decanoate (n-C10:0) [periplasm]

24. Doxorubicin transport via diffusion (extracellular to periplasm)
   Doxorubicin [extracellular space] <-> Doxorubicin [periplasm]

25. Deoxyribose transport via diffusion extracellular to periplasm
   Deoxyribose [extracellular space] <-> Deoxyribose [periplasm]

26. Ethanol transport via diffusion (extracellular to periplasm)
   Ethanol [extracellular space] <-> Ethanol [periplasm]
   Genes: SEED_fig_6666666_304714_peg_1680

27. Iron (II) transport via diffusion (extracellular to periplasm)
   Fe2+ [extracellular space] <-> Fe2+ [periplasm]
   Genes: SEED_fig_6666666_304714_peg_1680

28. Iron (III) transport via diffusion (extracellular to periplasm)
   Fe3+ [extracellular space] <-> Fe3+ [periplasm]
   Genes: SEED_fig_6666666_304714_peg_1680

29. Formate transport via diffusion (extracellular to periplasm)
   Formate [extracellular space] <-> Formate [periplasm]
   Genes: SEED_fig_6666666_304714_peg_1680

30. Fusidic acid transport via diffusion (extracellular to periplasm)
   Fusidic acid [extracellular space] <-> Fusidic acid [periplasm]

31. Glycero-3-phosphocholine transport via diffusion (extracellular to periplasm)
   Sn-Glycero-3-phosphocholine [extracellular space] <-> Sn-Glycero-3-phosphocholine [periplasm]

32. Glycero-3-phospho-1-inositol transport via diffusion (extracellular to periplasm)
   Sn-Glycero-3-phospho-1-inositol [extracellular space] <-> Sn-Glycero-3-phospho-1-inositol [periplasm]

33. Glycerophosphserine transport via diffusion (extracellular to periplasm)
   Glycerophosphoserine [extracellular space] <-> Glycerophosphoserine [periplasm]

34. D-galactonate transport via diffusion (extracellular to periplasm)
   D-Galactonate [extracellular space] <-> D-Galactonate [periplasm]

35. D-galactose transport via diffusion (extracellular to periplasm)
   D-Galactose [extracellular space] <-> D-Galactose [periplasm]

36. D-galacturonate transport via diffusion (extracellular to periplasm)
   D-Galacturonate [extracellular space] <-> D-Galacturonate [periplasm]
   Genes: SEED_fig_6666666_304714_peg_1680

37. Glucose transport via diffusion (extracellular to periplasm)
   D-Glucose [extracellular space] <-> D-Glucose [periplasm]

38. D-glucuronat transport via diffusion (extracellular to periplasm)
   D-Glucuronate [extracellular space] <-> D-Glucuronate [periplasm]
   Genes: SEED_fig_6666666_304714_peg_1680

39. L-glutamine transport via diffusion (extracellular to periplasm)
   L-Glutamine [extracellular space] <-> L-Glutamine [periplasm]

40. Glycolate transport via diffusion (extracellular to periplasm)
   Glycolate [extracellular space] <-> Glycolate [periplasm]

41. Glycerol transport via diffusion (extracellular to periplasm)
   Glycerol [extracellular space] <-> Glycerol [periplasm]
   Genes: SEED_fig_6666666_304714_peg_1680

42. Glycine transport via diffusion (extracellular to periplasm)
   Glycine [extracellular space] <-> Glycine [periplasm]

43. Glutathione transport via diffusion (extracellular to periplasm)
   Reduced glutathione [extracellular space] <-> Reduced glutathione [periplasm]

44. H2O transport via diffusion (extracellular to periplasm)
   H2O [extracellular space] <-> H2O [periplasm]
   Genes: SEED_fig_6666666_304714_peg_1680 or SEED_fig_6666666_304714_peg_2231 or SEED_fig_6666666_304714_peg_3167 (can also be spontaneous)

45. H2s transport via diffusion (extracellular to periplasm)
   Hydrogen sulfide [extracellular space] <-> Hydrogen sulfide [periplasm]

46. Hydrogen transport via diffusion (extracellular to periplasm)
   H2 [extracellular space] <-> H2 [periplasm]
   Genes: SEED_fig_6666666_304714_peg_1680

47. Proton transport via diffusion (extracellular to periplasm)
   H+ [extracellular space] <-> H+ [periplasm]
   Genes: SEED_fig_6666666_304714_peg_1680

48. Hexanoate transport via diffusion (extracellular to periplasm)
   Hexanoate (n-C6:0) [extracellular space] <-> Hexanoate (n-C6:0) [periplasm]

49. Hypoxanthine transport via diffusion (extracellular to periplasm)
   Hypoxanthine [extracellular space] <-> Hypoxanthine [periplasm]
   Genes: SEED_fig_6666666_304714_peg_1680

50. L-isoleucine transport via diffusion (extracellular to periplasm)
   L-Isoleucine [extracellular space] <-> L-Isoleucine [periplasm]
   Genes: SEED_fig_6666666_304714_peg_1680

51. Inositol transport via diffusion (extracellular to periplasm)
   Myo-Inositol [extracellular space] <-> Myo-Inositol [periplasm]

52. Potassium transport via diffusion (extracellular to periplasm)
   Potassium [extracellular space] <-> Potassium [periplasm]
   Genes: SEED_fig_6666666_304714_peg_1680

53. L-alanyl-D-glutamate transport via diffusion (extracellular to periplasm)
   L-alanine-D-glutamate [extracellular space] <-> L-alanine-D-glutamate [periplasm]

54. L-alanyl-L-glutamate transport via diffusion (extracellular to periplasm)
   L-alanine-L-glutamate [extracellular space] <-> L-alanine-L-glutamate [periplasm]

55. L-leucine transport via diffusion (extracellular to periplasm)
   L-Leucine [extracellular space] <-> L-Leucine [periplasm]
   Genes: SEED_fig_6666666_304714_peg_1680

56. L-lysine transport via diffusion (extracellular to periplasm)
   L-Lysine [extracellular space] <-> L-Lysine [periplasm]
   Genes: SEED_fig_6666666_304714_peg_1680

57. Methanol transport via diffusion (extracellular to periplasm)
   Methanol [extracellular space] <-> Methanol [periplasm]
   Genes: SEED_fig_6666666_304714_peg_1680

58. Magnesium (Mg+2) transport via diffusion (extracellular to periplasm)
   Magnesium [extracellular space] <-> Magnesium [periplasm]
   Genes: SEED_fig_6666666_304714_peg_1680

59. Minocycline transport via diffusion (extracellular to periplasm)
   Minocycline [extracellular space] <-> Minocycline [periplasm]

60. Manganese (Mn+2) transport via diffusion (extracellular to periplasm)
   Mn2+ [extracellular space] <-> Mn2+ [periplasm]
   Genes: SEED_fig_6666666_304714_peg_1680

61. Molybdate transport via diffusion (extracellular to periplasm)
   Molybdate [extracellular space] <-> Molybdate [periplasm]
   Genes: SEED_fig_6666666_304714_peg_1680

62. Sodium transport via diffusion (extracellular to periplasm)
   Sodium [extracellular space] <-> Sodium [periplasm]
   Genes: SEED_fig_6666666_304714_peg_1680

63. Ammonia transport via diffusion (extracellular to periplasm)
   Ammonium [extracellular space] <-> Ammonium [periplasm]
   Genes: SEED_fig_6666666_304714_peg_1680 (can also be spontaneous)

64. Nickel transport via diffusion (extracellular to periplasm)
   Nickel [extracellular space] <-> Nickel [periplasm]
   Genes: SEED_fig_6666666_304714_peg_1680

65. NMN transport via diffusion (extracellular to periplasm)
   NMN [extracellular space] <-> NMN [periplasm]

66. Nitrite transport via diffusion (extracellular to periplasm)
   Nitrite [extracellular space] <-> Nitrite [periplasm]
   Genes: SEED_fig_6666666_304714_peg_1680

67. Nitrate transport via diffusion (extracellular to periplasm)
   Nitrate [extracellular space] <-> Nitrate [periplasm]
   Genes: SEED_fig_6666666_304714_peg_1680

68. Octanoate transport via diffusion (extracellular to periplasm)
   Octanoate (n-C8:0) [extracellular space] <-> Octanoate (n-C8:0) [periplasm]

69. Phosphate transport via diffusion (extracellular to periplasm)
   Phosphate [extracellular space] <-> Phosphate [periplasm]
   Genes: SEED_fig_6666666_304714_peg_1680

70. Propionate transport via diffusion
   Propionate (n-C3:0) [extracellular space] <-> Propionate (n-C3:0) [periplasm]
   Genes: SEED_fig_6666666_304714_peg_1680

71. L-Prolinylglycine transport via diffusion (extracellular to periplasm)
   L-Prolinylglycine [extracellular space] <-> L-Prolinylglycine [periplasm]

72. L-proline transport via diffusion (extracellular to periplasm)
   L-Proline [extracellular space] <-> L-Proline [periplasm]

73. Putrescine transport via diffusion (extracellular to periplasm)
   Putrescine [extracellular space] <-> Putrescine [periplasm]

74. Pyridoxamine transport via diffusion (extracellular)
   Pyridoxamine [extracellular space] <-> Pyridoxamine [periplasm]

75. Pyruvate transport via diffusion (extracellular to periplasm)
   Pyruvate [extracellular space] <-> Pyruvate [periplasm]
   Genes: SEED_fig_6666666_304714_peg_1680

76. Raffinose transport transport via diffusion extracellular to periplasm
   Raffinose [extracellular space] <-> Raffinose [periplasm]
   Genes: SEED_fig_6666666_304714_peg_3558

77. Ribose transport via diffusion (extracellular to periplasm)
   D-Ribose [extracellular space] <-> D-Ribose [periplasm]

78. Salmochelin SX via diffusion extracellular to periplasm
   Salmochelin-SX [extracellular space] <-> Salmochelin-SX [periplasm]

79. Salicin transport transport via diffusion extracellular to periplasm
   Salicin [extracellular space] <-> Salicin [periplasm]
   Genes: SEED_fig_6666666_304714_peg_3558

80. L-serine transport via diffusion (extracellular to periplasm)
   L-Serine [extracellular space] <-> L-Serine [periplasm]

81. Sulfite transport via diffusion (extracellular to periplasm)
   Sulfite [extracellular space] <-> Sulfite [periplasm]
   Genes: SEED_fig_6666666_304714_peg_1680

82. Sulfate transport via diffusion (extracellular to periplasm)
   Sulfate [extracellular space] <-> Sulfate [periplasm]
   Genes: SEED_fig_6666666_304714_peg_1680

83. Spermidine transport via diffusion (extracellular to periplasm)
   Spermidine [extracellular space] <-> Spermidine [periplasm]

84. D-tartrate transport via diffusion (extracellular to periplasm)
   D-tartrate [extracellular space] <-> D-tartrate [periplasm]

85. Taurine transport via diffusion (extracellular to periplasm)
   Taurine [extracellular space] <-> Taurine [periplasm]
   Genes: SEED_fig_6666666_304714_peg_1680

86. L-threonine transport via diffusion (extracellular to periplasm)
   L-Threonine [extracellular space] <-> L-Threonine [periplasm]

87. Thiosulfate transport via diffusion (extracellular to periplasm)
   Thiosulfate [extracellular space] <-> Thiosulfate [periplasm]
   Genes: SEED_fig_6666666_304714_peg_1680

88. Tetracycline transport via diffusion (extracellular to periplasm)
   Tetracycline [extracellular space] <-> Tetracycline [periplasm]

89. L-valine transport via diffusion (extracellular to periplasm)
   L-Valine [extracellular space] <-> L-Valine [periplasm]
   Genes: SEED_fig_6666666_304714_peg_1680

90. D-xylose transport via diffusion (extracellular to periplasm)
   D-Xylose [extracellular space] <-> D-Xylose [periplasm]

91. L-xylulose transport via diffusion (extracellular to periplasm)
   L-Xylulose [extracellular space] <-> L-Xylulose [periplasm]

92. Zinc (Zn+2) transport via diffusion (extracellular to periplasm)
   Zinc [extracellular space] <-> Zinc [periplasm]
   Genes: SEED_fig_6666666_304714_peg_1680

Subsystem: Transport, Outer Membrane Porin